One subsystem of M14_S347.asm1 (Gibbons-Lab/2023_cdiff_venturelli), a genome-scale metabolic model of an organism or community that the file does not name: 4 reactions and 3 genes.
The model file names no subsystems; reactions are grouped by the subsystem or pathway that their identifiers have in BiGG, VMH, KEGG or MetaCyc, so a group may be only a fragment of its pathway.

- Cellobiose + H2O -> 2 D-Glucose in the extracellular space. Beta glucosidase  cellobiose (EC 3.2.1.21, 3.2.1.74), encoded by M14_S347_k141_19_8.
- H2O + Alpha Methyl D glucoside -> D-Glucose + Methanol in the extracellular space. Beta glucosidase  methyl alpha D glucoside (EC 3.2.1.21), encoded by M14_S347_k141_19_8.
- H2O + Beta Methylglucoside -> D-Glucose + Methanol in the extracellular space. Beta glucosidase (EC 3.2.1.21), encoded by M14_S347_k141_19_8.
- H2O + Salicin 6-phosphate -> 2 Hydroxymethyl phenol + D-Glucose 6-phosphate in the cytosol. Salicin 6 phosphate glucohydrolase (EC 3.2.1.86), encoded by M14_S347_k141_19_8 or (M14_S347_k141_207_58 and M14_S347_k141_215_39).

Genes: M14_S347_k141_19_8, M14_S347_k141_207_58, M14_S347_k141_215_39

Subsystem: Carbohydrates and related molecules